One subsystem of Lactobacillus delbrueckii subsp. bulgaricus ATCC 11842 (Tjmoutinho/Lactobacillus), a genome-scale metabolic model of Lactobacillus delbrueckii subsp. bulgaricus ATCC 11842 = JCM 1002: 9 reactions and 8 genes.
The model file names no subsystems; reactions are grouped by the subsystem or pathway that their identifiers have in BiGG, VMH, KEGG or MetaCyc, so a group may be only a fragment of its pathway.

1. ATP:(R)-mevalonate 5-phosphotransferase, EC 2.7.1.36
   ATP + Mevalonic acid ⇌ ADP + H+ + 5-phosphomevalonate  (cytosol)
   Genes: 390333_._7_._peg_._902 or 390333_._7_._peg_._52

2. ATP:(R)-5-phosphomevalonate phosphotransferase, EC 2.7.4.2
   ATP + H+ + 5-phosphomevalonate ⇌ ADP + 5-diphosphomevalonate  (cytosol)
   Genes: 390333_._7_._peg_._900

3. ATP:(R)-5-diphosphomevalonate carboxy-lyase (adding ATP; isopentenyl-diphosphate-forming), EC 4.1.1.33
   ATP + 5-diphosphomevalonate → ADP + Phosphate + CO2 + Isopentenyldiphosphate  (cytosol)
   Genes: 390333_._7_._peg_._901

4. Isopentenyl-diphosphate delta3-delta2-isomerase, EC 5.3.3.2
   Isopentenyldiphosphate ⇌ DMAPP  (cytosol)
   Genes: 390333_._7_._peg_._899

5. Dimethylallyl-diphosphate:isopentenyl-diphosphate, EC 2.5.1.1
   Isopentenyldiphosphate + DMAPP → PPi + H+ + Geranyldiphosphate  (cytosol)
   Genes: 390333_._7_._peg_._1275

6. Geranyl-diphosphate:isopentenyl-diphosphate geranyltrans-transferase, EC 2.5.1.10
   Isopentenyldiphosphate + Geranyldiphosphate → PPi + H+ + Farnesyldiphosphate  (cytosol)
   Genes: 390333_._7_._peg_._1275 or 390333_._7_._peg_._1275

7. Undecaprenyl diphosphate synthase, EC 2.5.1.31
   8 Isopentenyldiphosphate + Farnesyldiphosphate ⇌ 8 PPi + 8 H+ + Bactoprenyl diphosphate  (cytosol)
   Genes: 390333_._7_._peg_._1199

8. (2E,6E)-farnesyl-diphosphate:isopentenyl-diphosphate farnesyltranstransferase (adding 3 isopentenyl units), EC 2.5.1.83
   3 Isopentenyldiphosphate + Farnesyldiphosphate → 3 PPi + 3 H+ + all-trans-Hexaprenyl diphosphate  (cytosol)

9. (R)-Mevalonate:NAD+ oxidoreductase (CoA-acetylating), EC 1.1.1.88
   2 NAD + CoA + Mevalonic acid ⇌ 2 NADH + 2 H+ + HMG-CoA  (cytosol)
   Genes: 390333_._7_._peg_._813

Subsystem: Terpenoid backbone biosynthesis